I49 (AGStecher/OMM12-Resource): L-arginine degradation VI (arginase 2 pathway)
Organism: Limosilactobacillus reuteri
3 reactions and 1 gene.

1. L-Ornithine:2-oxo-acid aminotransferase, EC 2.6.1.13
   2-Oxoglutarate + Ornithine <-> L-Glutamate + L-Glutamate5-semialdehyde  (cytosol)
   Genes: QQR15404_1

2. Ornithine ketoacid aminotransferase, EC 2.6.1.13
   2-Oxoglutarate + N2-Succinyl-L-ornithine <-> L-Glutamate + N-Succinyl-L-glutamate 5-semialdehyde  (cytosol)
   Genes: QQR15404_1

3. L-ornithine:2-oxoglutarate aminotransferase, EC 2.6.1.13
   2-Oxoglutarate + Ornithine -> H2O + H+ + L-Glutamate + 3,4-Dihydro-2H-Pyrrole-2-carboxylate  (cytosol)
   Genes: QQR15404_1